Ubiquinone and other terpenoid-quinone biosynthesis in an organism or community that the file does not name
Subsystem of Model Exported from COBRA Toolbox (emilpaulitz/PCM), a genome-scale metabolic model of an organism or community that the file does not name. It holds 16 reactions and 8 genes.

reaction | equation | compartment | EC | gene rule | PMID
S-adenosyl-L-methionine:2-methyl-6-phytyl-1,4-benzoquinol C3-methyltransferase | S-Adenosylmethionine + 2-Methyl-6-phytylquinol ⇌ Adenosylhomocysteine + H+, proton + 2,3-Dimethyl-5-phytylquinol | chloroplast | 2.1.1.295 | LOC4352791 or lcl_NC_029267.1_prot_XP_015619521.1_2337 or lcl_NC_029267.1_prot_XP_015619522.1_2336 | -
S-adenosyl-L-methionine:2-phytyl-1,4-naphthoquinol C-methyltransferase | S-Adenosylmethionine + Demethylphylloquinol ⇌ Adenosylhomocysteine + H+, proton + Phylloquinol | chloroplast | 2.1.1.329 | LOC9270356 | -
chorismate hydroxymutase | 2 H+, proton + Chorismate ⇌ Isochorismate | chloroplast | 5.4.4.2 | - | -
2-succinyl-5-enolpyruvyl-6-hydroxy-3-cyclohexene-1-carboxylate synthase | alpha-Ketoglutarate, 2-Oxoglutarate + 2 H+, proton + Isochorismate → CO2, carbon dioxide + 2-Succinyl-5-enolpyruvyl-6-hydroxy-3-cyclohexene-1-carboxylate | chloroplast | 2.2.1.9 | - | -
2-succinyl-6-hydroxy-2,4-cyclohexadiene-1-carboxylate synthase | 2-Succinyl-5-enolpyruvyl-6-hydroxy-3-cyclohexene-1-carboxylate → Pyruvate + H+, proton + (1R,6R)-6-Hydroxy-2-succinylcyclohexa-2,4-diene-1-carboxylate | chloroplast | 4.2.99.20 | - | -
O-succinylbenzoate:CoA ligase (AMP-forming) | Adenosine 5-triphosphate + CoA + 3 H+, proton + 2-Succinylbenzoate → Diphosphate, Pyrophosphate + Adenosine 5-monophosphate + 2-Succinylbenzoyl-CoA | chloroplast | 6.2.1.26 | - | -
4-(2-carboxyphenyl)-4-oxobutanoyl-CoA dehydratase (cyclizing) | 2-Succinylbenzoyl-CoA → H2O, water + 1,4-Dihydroxy-2-naphthoyl-CoA | chloroplast | 4.1.3.36 | lcl_NC_029256.1_prot_XP_015631022.1_3206 | -
NADPH:demethylphylloquinone oxidoreductase | NADPH + H+, proton + 2-Phytyl-1,4-naphthoquinone ⇌ NADP+ + Demethylphylloquinol | chloroplast | 1.6.5.12 | - | -
S-adenosyl-L-methionine:6-geranylgeranyl-2-methylbenzene-1,4-diol C3-methyltransferase | S-Adenosylmethionine + 6-Geranylgeranyl-2-methylbenzene-1,4-diol ⇌ Adenosylhomocysteine + H+, proton + 6-Geranylgeranyl-2,3-dimethylbenzene-1,4-diol | chloroplast | 2.1.1.295 | LOC4352791 or lcl_NC_029267.1_prot_XP_015619521.1_2337 or lcl_NC_029267.1_prot_XP_015619522.1_2336 | -
(1R,6R)-6-hydroxy-2-succinylcyclohexa-2,4-diene-1-carboxylate hydrolyase (2-succinylbenzoate-forming) | (1R,6R)-6-Hydroxy-2-succinylcyclohexa-2,4-diene-1-carboxylate → H2O, water + 2-Succinylbenzoate | chloroplast | 4.2.1.113 | - | -
gamma-tocopherol lyase (decyclizing) | 2,3-Dimethyl-5-phytylquinol ⇌ gamma-Tocopherol | chloroplast | 5.5.1.24 | LOC4329007 | -
S-adenosyl-L-methionine:gamma-tocopherol 5-O-methyltransferase | S-Adenosylmethionine + gamma-Tocopherol → Adenosylhomocysteine + H+, proton + alpha-Tocopherol | chloroplast | 2.1.1.95 | LOC4330437 | -
delta-tocopherol lyase (decyclizing) | 2-Methyl-6-phytylquinol ⇌ delta-Tocopherol | chloroplast | 5.5.1.24 | LOC4329007 | -
S-adenosyl-L-methionine:delta-tocopherol 5-O-methyltransferase | S-Adenosylmethionine + delta-Tocopherol → Adenosylhomocysteine + H+, proton + beta-Tocopherol | chloroplast | 2.1.1.95 | LOC4330437 | -
geranylgeranyl-diphosphate:homogentisate geranylgeranyltransferase | Geranylgeranyl_diphosphate + Homogentisate → CO2, carbon dioxide + Diphosphate, Pyrophosphate + 6-Geranylgeranyl-2-methylbenzene-1,4-diol | chloroplast | 2.5.1.116 | lcl_NC_029261.1_prot_XP_015641999.1_2681 | -
phytyl-diphosphate:2-carboxy-1,4-naphthoquinone phytyltransferase | [PR010401] Phytyl_diphosphate + 2-Carboxy-1,4-naphthoquinone → CO2, carbon dioxide + Diphosphate, Pyrophosphate + 2-Phytyl-1,4-naphthoquinone | chloroplast | 2.5.1.130 | - | -